Pertussis - Burkholderia pseudomallei NCTC 13179
KEGG pathway bpk05133
Organism: Burkholderia pseudomallei NCTC 13179 (Prokaryotes > Bacteria > Betaproteobacteria > Burkholderia)
Derived from the reference map by orthology, which does not show that the pathway is active here.
Class: Human Diseases > Infectious disease: bacterial

Pertussis, also known as whooping cough, is an acute respiratory infectious disease caused by a bacteria called Bordetella Pertussis. The characteristic symptoms are paroxysmal cough, inspiratory wheezing and post-tussive vomiting. Following the inhalation of respiratory secretions from an infected individual, bacteria enter the upper respiratory tract and adhere to epithelial cells. Several adhesion factors have been implicated: the filamentous hemagglutinin (FHA), fimbriae, and pertactin (Prn). Pertussis toxin (Ptx) and adenylate cyclase toxin (ACT) have been identified so far as major protein toxins of B. pertussis. PTX is a hexameric AB5-type exotoxin. Catalytic A subunit catalyzes the ADP-ribosylation of the Gi subunits of the heterotrimeric G protein, then inhibits multiple downstream pathways. ACT is able to penetrate the cytoplasmic membrane of host cells and becomes activated through the cleavage and the binding of calmodulin (CaM). Activated ACT converts ATP to cyclic AMP and subverts cellular signaling pathways.

Interactions and regulation (reference wiring, genes placed by orthology)
* Key: -> activation, -| inhibition, => induced expression, =| repressed expression, --- binding, -+- dissociation, ..> indirect effect, -/- lost interaction, ... state change.
* Magnesium sulfate is linked to BBK_5256 [evgS] (relation type not given)
* Nicotinate is linked to BBK_5256 [evgS] (relation type not given)
* fimA group (fimA, BBK_3124 [fimA], BBK_3127 [fimA], BBK_3287 [fimA], BBK_5227 [fimA], BBK_5230 [fimA]) is linked to Heparin (relation type not given)
* BBK_4446 [fhaB]/BBK_462 [fhaB]/BBK_4805 [fhaB] is linked to Glycolipid (relation type not given)

Genes
* BBK_3124: fimbrial family protein [K07345]
* BBK_3127: fimbrial family protein [K07345]
* BBK_3287: fimbrial family protein [K07345]
* fimA (BBK_3290): type-1 fimbrial protein, A chain [K07345]
* BBK_5227: fimbrial family protein [K07345]
* BBK_5230: fimbrial family protein [K07345]
* BBK_3126: papC N-terminal domain protein [K07347]
* BBK_3289: papC N-terminal domain protein [K07347]
* BBK_509: type VII secretion system (T7SS), usher family protein [K07347]
* BBK_5229: papC N-terminal domain protein [K07347]
* BBK_73: type VII secretion system (T7SS), usher family protein [K07347]
* BBK_5256: hpt domain protein [K07679; EC 2.7.13.3]
* BBK_1813: outer membrane efflux family protein [K12340]
* BBK_5815: outer membrane efflux family protein [K12340]
* BBK_4446: filamentous hemagglutinin family N-terminal domain protein [K15125]
* BBK_462: filamentous hemagglutinin family N-terminal domain protein [K15125]
* BBK_4805: filamentous hemagglutinin family N-terminal domain protein [K15125]
